Metabolic pathways - Staphylococcus taiwanensis (part 6 of 6)
KEGG pathway stas01100
Organism: Staphylococcus taiwanensis (Prokaryotes > Bacteria > Bacilli > Staphylococcus)
Projected from a reference pathway through KEGG orthologs, so not all of it need apply to this organism.

Further reactions:
  sn-Glycerol 3-phosphate <=> 1-Acyl-sn-glycerol 3-phosphate. Acyl phosphate + sn-Glycerol 3-phosphate <=> 1-Acyl-sn-glycerol 3-phosphate + Orthophosphate (R12241, EC 2.3.1.275). Catalysed by acyl phosphate:glycerol-3-phosphate acyltransferase: plsY (HYI43_07220).
  1,2-Diacyl-sn-glycerol <=> Phosphatidate. ATP + 1,2-Diacyl-sn-glycerol <=> ADP + Phosphatidate (R02240, EC 2.7.1.107). Catalysed by diacylglycerol kinase (ATP): HYI43_04965.
  1,2-Diacyl-sn-glycerol <=> 3-D-Glucosyl-1,2-diacylglycerol. UDP-glucose + 1,2-Diacyl-sn-glycerol <=> UDP + 3-D-Glucosyl-1,2-diacylglycerol (R02689, EC 2.4.1.315). Catalysed by processive 1,2-diacylglycerol beta-glucosyltransferase: HYI43_09085.
  3-D-Glucosyl-1,2-diacylglycerol <=> Diglucosyldiacylglycerol. 3-D-Glucosyl-1,2-diacylglycerol + UDP-glucose <=> Diglucosyldiacylglycerol + UDP (R04377, EC 2.4.1.315). Catalysed by processive 1,2-diacylglycerol beta-glucosyltransferase: HYI43_09085.
  Diglucosyldiacylglycerol <=> Glycerophosphoglycoglycerolipid. Phosphatidylglycerol + Diglucosyldiacylglycerol <=> 1,2-Diacyl-sn-glycerol + Glycerophosphoglycoglycerolipid (R05081, EC 2.7.8.20). Catalysed by lipoteichoic acid synthase: ltaS (HYI43_10090).
  alpha-Kojibiosyldiacylglycerol <=> Glycerophosphoglycoglycerolipid. Phosphatidylglycerol + alpha-Kojibiosyldiacylglycerol <=> 1,2-Diacyl-sn-glycerol + Glycerophosphoglycoglycerolipid (R10849, EC 2.7.8.20). Catalysed by lipoteichoic acid synthase: ltaS.
  N-Acetyl-D-glucosamine 6-phosphate <=> D-Glucosamine 6-phosphate. N-Acetyl-D-glucosamine 6-phosphate + H2O <=> D-Glucosamine 6-phosphate + Acetate (R02059, EC 3.5.1.25). Catalysed by N-acetylglucosamine-6-phosphate deacetylase: nagA (HYI43_01125).
  N-Acetyl-D-glucosamine 6-phosphate <=> N-Acetyl-D-mannosamine 6-phosphate (R02087, EC 5.1.3.9). Catalysed by N-acylglucosamine-6-phosphate 2-epimerase: HYI43_01140.
  N-Acetyl-D-glucosamine 6-phosphate <=> N-Acetylmuramic acid 6-phosphate. (R)-Lactate + N-Acetyl-D-glucosamine 6-phosphate <=> N-Acetylmuramic acid 6-phosphate + H2O (R08555, EC 4.2.1.126). Catalysed by N-acetylmuramic acid 6-phosphate etherase: murQ (HYI43_03500).
  CDP-diacylglycerol <=> Phosphatidylglycerophosphate. CDP-diacylglycerol + sn-Glycerol 3-phosphate <=> CMP + Phosphatidylglycerophosphate (R01801, EC 2.7.8.5). Catalysed by CDP-diacylglycerol---glycerol-3-phosphate 3-phosphatidyltransferase: pgsA (HYI43_07555).
  Phosphatidylglycerophosphate <=> Phosphatidylglycerol. Phosphatidylglycerophosphate + H2O <=> Phosphatidylglycerol + Orthophosphate (R02029, EC 3.1.3.27). Catalysed by phosphatidylglycerophosphatase: HYI43_06120.
  Cardiolipin <=> Phosphatidylglycerol. 2 Phosphatidylglycerol <=> Cardiolipin + Glycerol (R07390, EC 2.7.8.-). Catalysed by cardiolipin synthase A/B: cls (HYI43_04505), cls (HYI43_07400).
  D-Glucose 6-phosphate <=> D-Glucose. ATP + D-Glucose <=> ADP + D-Glucose 6-phosphate (R00299, EC 2.7.1.2). Catalysed by glucokinase: HYI43_06370.
  D-Glucose 6-phosphate <=> D-Fructose 6-phosphate (R00771, EC 5.3.1.9). Catalysed by glucose-6-phosphate isomerase: HYI43_09305.
  D-Ornithine <=> 5-Amino-2-oxopentanoic acid. D-Ornithine + 2-Oxo acid <=> 5-Amino-2-oxopentanoic acid + D-Amino acid (R02459, EC 2.6.1.21). Catalysed by D-alanine transaminase: dat.
  Glutathione <=> Cys-Gly. Glutathione + H2O <=> Cys-Gly + L-Glutamate (R00494, EC 3.4.19.13). Catalysed by gamma-glutamyltranspeptidase / glutathione hydrolase: HYI43_02500.
  Cys-Gly <=> Glycine + L-Cysteine. Cys-Gly + H2O <=> L-Cysteine + Glycine (R00899, EC 3.4.11.1). Catalysed by leucyl aminopeptidase: HYI43_09410.
  Glutathione <=> (5-L-Glutamyl)-L-amino acid. Glutathione + L-Amino acid <=> Cys-Gly + (5-L-Glutamyl)-L-amino acid (R01262, EC 2.3.2.2). Catalysed by gamma-glutamyltranspeptidase / glutathione hydrolase: HYI43_02500.
  R-S-Glutathione <=> R-S-Cysteinylglycine. R-S-Glutathione + H2O <=> R-S-Cysteinylglycine + L-Glutamate (R03916, EC 2.3.2.2). Catalysed by gamma-glutamyltranspeptidase / glutathione hydrolase: HYI43_02500.
  R-S-Cysteinylglycine <=> S-Substituted L-cysteine. R-S-Cysteinylglycine + H2O <=> S-Substituted L-cysteine + Glycine (R04951, EC 3.4.11.1). Catalysed by leucyl aminopeptidase: HYI43_09410.
  Glutathione disulfide <=> Glutathione. 2 Glutathione + NADP+ <=> Glutathione disulfide + NADPH + H+ (R00115, EC 1.8.1.7). Catalysed by glutathione reductase (NADPH): HYI43_00810.
  Glutathione disulfide <=> Glutathione. Hydrogen peroxide + 2 Glutathione <=> Glutathione disulfide + 2 H2O (R00274, EC 1.11.1.9). Catalysed by glutathione peroxidase: HYI43_07445.
  Nitroalkane <=> Nitrite. Ethylnitronate + Oxygen + Reduced FMN <=> Acetaldehyde + Nitrite + FMN + H2O (R00025, EC 1.13.12.16). Catalysed by nitronate monooxygenase: HYI43_09515.
  L-Asparagine <=> L-Aspartate. L-Asparagine + H2O <=> L-Aspartate + Ammonia (R00485, EC 3.5.1.1). Catalysed by L-asparaginase: HYI43_06670.
  Formamide <=> Ammonia. Formamide + H2O <=> Formate + Ammonia (R00524, EC 3.5.1.49). Catalysed by formamidase: HYI43_00845.
  ITP <=> IMP. ITP + H2O <=> IMP + Diphosphate (R00720, EC 3.6.1.66). Catalysed by XTP/dITP diphosphohydrolase: HYI43_08495.
  ITP <=> IDP. ATP + IDP <=> ADP + ITP (R00722, EC 2.7.4.6). Catalysed by nucleoside-diphosphate kinase: ndk.
  Ethanol <=> Acetaldehyde. Ethanol + NAD+ <=> Acetaldehyde + NADH + H+ (R00754, EC 1.1.1.1). Catalysed by alcohol dehydrogenase: HYI43_01550; alcohol dehydrogenase, propanol-preferring: adhP.
  D-Sorbitol <=> D-Fructose. D-Sorbitol + NAD+ <=> D-Fructose + NADH + H+ (R00875, EC 1.1.1.14). Catalysed by L-iditol 2-dehydrogenase: HYI43_00790.
  D-Ribose <=> D-Ribose 5-phosphate. ATP + D-Ribose <=> ADP + D-Ribose 5-phosphate (R01051, EC 2.7.1.15). Catalysed by ribokinase: rbsK (HYI43_01320).
  ADP-ribose <=> D-Ribose 5-phosphate. ADP-ribose + H2O <=> AMP + D-Ribose 5-phosphate (R01054, EC 3.6.1.13, 3.6.1.-). Catalysed by ADP-ribose diphosphatase: HYI43_06595.
  Histamine <=> L-Histidine. L-Histidine <=> Histamine + CO2 (R01167, EC 4.1.1.22). Catalysed by histidine decarboxylase: HYI43_11960.
  O-Acetyl-L-homoserine <=> L-Homocysteine. O-Acetyl-L-homoserine + Hydrogen sulfide <=> L-Homocysteine + Acetate (R01287, EC 2.5.1.49). Catalysed by O-acetylhomoserine (thiol)-lyase: HYI43_02765.
  2-Oxosuccinamate <=> Oxaloacetate. 2-Oxosuccinamate + H2O <=> Oxaloacetate + Ammonia (R00348, EC 3.5.1.3). Catalysed by omega-amidase: HYI43_04760.
  Acyl-[acyl-carrier protein] <=> trans-2,3-Dehydroacyl-[acyl-carrier protein]. Acyl-[acyl-carrier protein] + NADP+ <=> trans-2,3-Dehydroacyl-[acyl-carrier protein] + NADPH + H+ (R01404, EC 1.3.1.10). Catalysed by enoyl-[acyl-carrier protein] reductase I: fabI.
  Deoxycytidine <=> dCMP. ATP + Deoxycytidine <=> ADP + dCMP (R01666, EC 2.7.1.74). Catalysed by deoxyadenosine/deoxycytidine kinase: HYI43_10945.
  (R)-S-Lactoylglutathione <=> (R)-Lactate. (R)-S-Lactoylglutathione + H2O <=> Glutathione + (R)-Lactate (R01736, EC 3.1.2.6). Catalysed by hydroxyacylglutathione hydrolase: HYI43_06380.
  O-Acetyl-L-homoserine <=> L-Homoserine. Acetyl-CoA + L-Homoserine <=> CoA + O-Acetyl-L-homoserine (R01776, EC 2.3.1.31). Catalysed by homoserine O-acetyltransferase/O-succinyltransferase: HYI43_00055.
  O-Acetyl-L-homoserine <=> L-Homocysteine. O-Acetyl-L-homoserine + Thiosulfate + Thioredoxin + H+ <=> L-Homocysteine + Sulfite + Thioredoxin disulfide + Acetate (R02026). Catalysed by cystathionine gamma-synthase: HYI43_11930; O-acetylhomoserine (thiol)-lyase: HYI43_02765.
  Imidazole-4-acetaldehyde <=> Imidazole-4-acetate. Imidazole-4-acetaldehyde + NAD+ + H2O <=> Imidazole-4-acetate + NADH + H+ (R04065, EC 1.2.1.3). Catalysed by aldehyde dehydrogenase (NAD+): HYI43_02560, HYI43_04340.
  D-Mannitol 1-phosphate <=> D-Fructose 6-phosphate. D-Mannitol 1-phosphate + NAD+ <=> D-Fructose 6-phosphate + NADH + H+ (R00758, EC 1.1.1.17). Catalysed by mannitol-1-phosphate 5-dehydrogenase: HYI43_00890.
  (S)-Lactaldehyde <=> (S)-Lactate. (S)-Lactaldehyde + NAD+ + H2O <=> (S)-Lactate + NADH + H+ (R01446, EC 1.2.1.22). Catalysed by lactaldehyde dehydrogenase / glycolaldehyde dehydrogenase: aldA.
  Nicotinamide-beta-riboside <=> Nicotinamide. Nicotinamide-beta-riboside + Orthophosphate <=> Nicotinamide + alpha-D-Ribose 1-phosphate (R02294, EC 2.4.2.1). Catalysed by purine-nucleoside phosphorylase: deoD.
  Nicotinamide D-ribonucleotide <=> NAD+. ATP + Nicotinamide D-ribonucleotide <=> Diphosphate + NAD+ (R00137, EC 2.7.7.18). Catalysed by nicotinate-nucleotide adenylyltransferase: HYI43_06140.
  Deoxycytidine <=> Deoxyuridine. Deoxycytidine + H2O <=> Deoxyuridine + Ammonia (R02485, EC 3.5.4.5). Catalysed by cytidine deaminase: cdd.
  Deoxyuridine <=> dUMP. ATP + Deoxyuridine <=> ADP + dUMP (R02099, EC 2.7.1.21). Catalysed by thymidine kinase: HYI43_04355.
  Deoxyuridine <=> Uracil. Deoxyuridine + Orthophosphate <=> Uracil + 2-Deoxy-D-ribose 1-phosphate (R02484, EC 2.4.2.2, 2.4.2.1). Catalysed by pyrimidine-nucleoside phosphorylase: HYI43_04265; purine-nucleoside phosphorylase: deoD.
  Mannitol <=> D-Mannitol 1-phosphate. Protein N(pi)-phospho-L-histidine + Mannitol <=> Protein histidine + D-Mannitol 1-phosphate (R02704, EC 2.7.1.197). Catalysed by mannitol PTS system EIIA component: HYI43_00895; mannitol PTS system EIICBA or EIICB component: HYI43_00905.
  beta-D-Fructose 6-phosphate <=> alpha-D-Glucose 6-phosphate. alpha-D-Glucose 6-phosphate <=> beta-D-Fructose 6-phosphate (R02740, EC 5.3.1.9). Catalysed by glucose-6-phosphate isomerase: HYI43_09305.
  2-Deoxy-D-ribose 1-phosphate <=> 2-Deoxy-D-ribose 5-phosphate (R02749, EC 5.4.2.7). Catalysed by phosphopentomutase: deoB.
  2-Deoxy-D-ribose 5-phosphate <=> D-Glyceraldehyde 3-phosphate. 2-Deoxy-D-ribose 5-phosphate <=> D-Glyceraldehyde 3-phosphate + Acetaldehyde (R01066, EC 4.1.2.4). Catalysed by deoxyribose-phosphate aldolase: deoC (HYI43_04260).
  2-Deoxy-D-ribose 5-phosphate <=> Deoxyribose. 2-Deoxy-D-ribose 5-phosphate + ADP <=> Deoxyribose + ATP (R02750, EC 2.7.1.15). Catalysed by ribokinase: rbsK.
  3-Oxoacyl-[acyl-carrier protein] <=> (3R)-3-Hydroxyacyl-[acyl-carrier protein]. (3R)-3-Hydroxyacyl-[acyl-carrier protein] + NADP+ <=> 3-Oxoacyl-[acyl-carrier protein] + NADPH + H+ (R02767, EC 1.1.1.100). Catalysed by 3-oxoacyl-[acyl-carrier protein] reductase: HYI43_01860, HYI43_07570, fabG.
  (3R)-3-Hydroxyacyl-[acyl-carrier protein] <=> trans-2,3-Dehydroacyl-[acyl-carrier protein]. (3R)-3-Hydroxyacyl-[acyl-carrier protein] <=> trans-2,3-Dehydroacyl-[acyl-carrier protein] + H2O (R10208, EC 4.2.1.59). Catalysed by 3-hydroxyacyl-[acyl-carrier-protein] dehydratase: fabZ.
  UDP-N-acetylmuramoyl-L-alanine <=> UDP-N-acetylmuramoyl-L-alanyl-D-glutamate. ATP + UDP-N-acetylmuramoyl-L-alanine + D-Glutamate <=> ADP + Orthophosphate + UDP-N-acetylmuramoyl-L-alanyl-D-glutamate (R02783, EC 6.3.2.9). Catalysed by UDP-N-acetylmuramoylalanine--D-glutamate ligase: HYI43_08065.
  UDP-N-acetylmuramoyl-L-alanyl-D-glutamate <=> UDP-N-acetylmuramoyl-L-alanyl-gamma-D-glutamyl-L-lysine. ATP + UDP-N-acetylmuramoyl-L-alanyl-D-glutamate + L-Lysine <=> ADP + Orthophosphate + UDP-N-acetylmuramoyl-L-alanyl-gamma-D-glutamyl-L-lysine (R02786, EC 6.3.2.7). Catalysed by UDP-N-acetylmuramoyl-L-alanyl-D-glutamate-L-lysine ligase: HYI43_09080.
  UDP-N-acetylmuramoyl-L-alanyl-gamma-D-glutamyl-L-lysine <=> UDPMurNAc(oyl-L-Ala-D-gamma-Glu-L-Lys-D-Ala-D-Ala). ATP + UDP-N-acetylmuramoyl-L-alanyl-gamma-D-glutamyl-L-lysine + D-Alanyl-D-alanine <=> ADP + Orthophosphate + UDPMurNAc(oyl-L-Ala-D-gamma-Glu-L-Lys-D-Ala-D-Ala) (R04573, EC 6.3.2.10). Catalysed by UDP-N-acetylmuramoyl-tripeptide--D-alanyl-D-alanine ligase: HYI43_04535.
  UDPMurNAc(oyl-L-Ala-D-gamma-Glu-L-Lys-D-Ala-D-Ala) <=> MurAc(oyl-L-Ala-D-gamma-Glu-L-Lys-D-Ala-D-Ala)-diphospho-undecaprenol. UDPMurNAc(oyl-L-Ala-D-gamma-Glu-L-Lys-D-Ala-D-Ala) + di-trans,poly-cis-Undecaprenyl phosphate <=> UMP + MurAc(oyl-L-Ala-D-gamma-Glu-L-Lys-D-Ala-D-Ala)-diphospho-undecaprenol (R05629, EC 2.7.8.13). Catalysed by phospho-N-acetylmuramoyl-pentapeptide-transferase: HYI43_08070.
  MurAc(oyl-L-Ala-D-gamma-Glu-L-Lys-D-Ala-D-Ala)-diphospho-undecaprenol <=> Undecaprenyl-diphospho-N-acetylmuramoyl-(N-acetylglucosamine)-L-alanyl-gamma-D-glutamyl-L-lysyl-D-alanyl-D-alanine. MurAc(oyl-L-Ala-D-gamma-Glu-L-Lys-D-Ala-D-Ala)-diphospho-undecaprenol + UDP-N-acetyl-alpha-D-glucosamine <=> Undecaprenyl-diphospho-N-acetylmuramoyl-(N-acetylglucosamine)-L-alanyl-gamma-D-glutamyl-L-lysyl-D-alanyl-D-alanine + UDP (R05662, EC 2.4.1.227). Catalysed by UDP-N-acetylglucosamine--N-acetylmuramyl-(pentapeptide) pyrophosphoryl-undecaprenol N-acetylglucosamine transferase: HYI43_06930.
  Undecaprenyl-diphospho-N-acetylmuramoyl-(N-acetylglucosamine)-L-alanyl-gamma-D-glutamyl-L-lysyl-D-alanyl-D-alanine <=> Undecaprenyl-diphospho-N-acetylmuramoyl-(N-acetylglucosamine)-L-alanyl-D-isoglutaminyl-L-lysyl-D-alanyl-D-alanine. ATP + Undecaprenyl-diphospho-N-acetylmuramoyl-(N-acetylglucosamine)-L-alanyl-gamma-D-glutamyl-L-lysyl-D-alanyl-D-alanine + Ammonia <=> ADP + Orthophosphate + Undecaprenyl-diphospho-N-acetylmuramoyl-(N-acetylglucosamine)-L-alanyl-D-isoglutaminyl-L-lysyl-D-alanyl-D-alanine (R05030, EC 6.3.5.13). Catalysed by lipid II isoglutaminyl synthase (glutamine-hydrolysing): HYI43_05000; lipid II isoglutaminyl synthase (glutamine-hydrolysing): HYI43_04995.
  Undecaprenyl-diphospho-N-acetylmuramoyl-(N-acetylglucosamine)-L-alanyl-D-isoglutaminyl-L-lysyl-D-alanyl-D-alanine <=> Undecaprenyl-diphospho-N-acetylmuramoyl-(N-acetylglucosamine)-L-alanyl-D-isoglutaminyl-L-lysyl-(glycyl)-D-alanyl-D-alanine. Glycyl-tRNA(Gly) + Undecaprenyl-diphospho-N-acetylmuramoyl-(N-acetylglucosamine)-L-alanyl-D-isoglutaminyl-L-lysyl-D-alanyl-D-alanine <=> tRNA(Gly) + Undecaprenyl-diphospho-N-acetylmuramoyl-(N-acetylglucosamine)-L-alanyl-D-isoglutaminyl-L-lysyl-(glycyl)-D-alanyl-D-alanine (R08776, EC 2.3.2.16). Catalysed by peptidoglycan pentaglycine glycine transferase (the first glycine): HYI43_03730.
  Undecaprenyl-diphospho-N-acetylmuramoyl-(N-acetylglucosamine)-L-alanyl-D-isoglutaminyl-L-lysyl-(glycyl)-D-alanyl-D-alanine <=> Undecaprenyl-diphospho-N-acetylmuramoyl-(N-acetylglucosamine)-L-alanyl-D-isoglutaminyl-L-lysyl-(glycyl)3-D-alanyl-D-alanine. 2 Glycyl-tRNA(Gly) + Undecaprenyl-diphospho-N-acetylmuramoyl-(N-acetylglucosamine)-L-alanyl-D-isoglutaminyl-L-lysyl-(glycyl)-D-alanyl-D-alanine <=> 2 tRNA(Gly) + Undecaprenyl-diphospho-N-acetylmuramoyl-(N-acetylglucosamine)-L-alanyl-D-isoglutaminyl-L-lysyl-(glycyl)3-D-alanyl-D-alanine (R08777, EC 2.3.2.17). Catalysed by peptidoglycan pentaglycine glycine transferase (the second and third glycine): HYI43_07115.
  Undecaprenyl-diphospho-N-acetylmuramoyl-(N-acetylglucosamine)-L-alanyl-D-isoglutaminyl-L-lysyl-(glycyl)3-D-alanyl-D-alanine <=> Undecaprenyl-diphospho-N-acetylmuramoyl-(N-acetylglucosamine)-L-alanyl-D-isoglutaminyl-L-lysyl-(glycyl)5-D-alanyl-D-alanine. 2 Glycyl-tRNA(Gly) + Undecaprenyl-diphospho-N-acetylmuramoyl-(N-acetylglucosamine)-L-alanyl-D-isoglutaminyl-L-lysyl-(glycyl)3-D-alanyl-D-alanine <=> 2 tRNA(Gly) + Undecaprenyl-diphospho-N-acetylmuramoyl-(N-acetylglucosamine)-L-alanyl-D-isoglutaminyl-L-lysyl-(glycyl)5-D-alanyl-D-alanine (R08778, EC 2.3.2.18). Catalysed by peptidoglycan pentaglycine glycine transferase (the fourth and fifth glycine): HYI43_07110.
  XTP <=> Xanthosine 5'-phosphate. XTP + H2O <=> Xanthosine 5'-phosphate + Diphosphate (R02720, EC 3.6.1.66). Catalysed by XTP/dITP diphosphohydrolase: HYI43_08495.
  Pantetheine <=> Pantetheine 4'-phosphate. ATP + Pantetheine <=> ADP + Pantetheine 4'-phosphate (R02971, EC 2.7.1.33). Catalysed by type II pantothenate kinase: coaW.
  3-Mercaptolactate <=> Mercaptopyruvate. 3-Mercaptolactate + NAD+ <=> Mercaptopyruvate + NADH + H+ (R03104, EC 1.1.1.27). Catalysed by L-lactate dehydrogenase: HYI43_02455.
  UDP-N-acetylmuramoyl-L-alanine <=> UDP-N-acetylmuramate. ATP + UDP-N-acetylmuramate + L-Alanine <=> ADP + Orthophosphate + UDP-N-acetylmuramoyl-L-alanine (R03193, EC 6.3.2.8). Catalysed by UDP-N-acetylmuramate--alanine ligase: HYI43_05465.
  O-Acetyl-L-homoserine <=> L-Cystathionine. O-Acetyl-L-homoserine + L-Cysteine <=> L-Cystathionine + Acetate (R03217, EC 2.5.1.48). Catalysed by cystathionine gamma-synthase: HYI43_11930.
  4-Trimethylammoniobutanal <=> 4-Trimethylammoniobutanoate. 4-Trimethylammoniobutanal + NAD+ + H2O <=> 4-Trimethylammoniobutanoate + NADH + H+ (R03283, EC 1.2.1.3). Catalysed by aldehyde dehydrogenase (NAD+): HYI43_02560, HYI43_04340.
  2',3'-Cyclic AMP <=> 3'-AMP. 2',3'-Cyclic AMP + H2O <=> 3'-AMP (R03537, EC 3.1.4.16). Catalysed by 2',3'-cyclic-nucleotide 2'-phosphodiesterase / 3'-nucleotidase: HYI43_01405; 2',3'-cyclic-nucleotide 2'-phosphodiesterase: HYI43_07530.
  3'-AMP <=> Adenosine. 3'-AMP + H2O <=> Adenosine + Orthophosphate (R01562, EC 3.1.3.6). Catalysed by 2',3'-cyclic-nucleotide 2'-phosphodiesterase / 3'-nucleotidase: HYI43_01405.
  2',3'-Cyclic UMP <=> 3'-UMP. 2',3'-Cyclic UMP + H2O <=> 3'-UMP (R03538, EC 3.1.4.16). Catalysed by 2',3'-cyclic-nucleotide 2'-phosphodiesterase / 3'-nucleotidase: HYI43_01405; 2',3'-cyclic-nucleotide 2'-phosphodiesterase: HYI43_07530.
  3'-UMP <=> Uridine. 3'-UMP + H2O <=> Uridine + Orthophosphate (R01877, EC 3.1.3.6). Catalysed by 2',3'-cyclic-nucleotide 2'-phosphodiesterase / 3'-nucleotidase: HYI43_01405.
  Carbamate <=> Carbamoyl phosphate. ATP + Carbamate <=> ADP + Carbamoyl phosphate (R01395, EC 2.7.2.2, 6.3.5.5). Catalysed by carbamate kinase: arcC; carbamoyl-phosphate synthase large subunit: carB; carbamoyl-phosphate synthase small subunit: carA.
  L-Selenocysteine <=> L-Alanine + Hydrogen selenide. L-Selenocysteine + Reduced acceptor <=> Hydrogen selenide + L-Alanine + Acceptor (R03599, EC 4.4.1.16). Catalysed by cysteine desulfurase / selenocysteine lyase: HYI43_09535.
  Phylloquinone <=> Phylloquinol. Phylloquinone + NADH + H+ <=> Phylloquinol + NAD+ (R03816, EC 1.6.5.2). Catalysed by NAD(P)H dehydrogenase (quinone): HYI43_00720.
  Glutaminyl-tRNA <=> L-Glutamyl-tRNA(Gln). Glutaminyl-tRNA + L-Glutamate + Orthophosphate + ADP <=> L-Glutamyl-tRNA(Gln) + L-Glutamine + ATP + H2O (R03905, EC 6.3.5.7). Catalysed by aspartyl-tRNA(Asn)/glutamyl-tRNA(Gln) amidotransferase subunit A: gatA (HYI43_04955); aspartyl-tRNA(Asn)/glutamyl-tRNA(Gln) amidotransferase subunit B: gatB (HYI43_04960); aspartyl-tRNA(Asn)/glutamyl-tRNA(Gln) amidotransferase subunit C: gatC (HYI43_04950).
  L-Glutamyl-tRNA(Gln) <=> L-Glutamate. ATP + L-Glutamate + tRNA(Gln) <=> AMP + Diphosphate + L-Glutamyl-tRNA(Gln) (R03651, EC 6.1.1.24). Catalysed by nondiscriminating glutamyl-tRNA synthetase: HYI43_11125.
  2',3'-Cyclic CMP <=> 3'-CMP. 2',3'-Cyclic CMP + H2O <=> 3'-CMP (R03929, EC 3.1.4.16). Catalysed by 2',3'-cyclic-nucleotide 2'-phosphodiesterase / 3'-nucleotidase: HYI43_01405; 2',3'-cyclic-nucleotide 2'-phosphodiesterase: HYI43_07530.
  3'-CMP <=> Cytidine. 3'-CMP + H2O <=> Cytidine + Orthophosphate (R02370, EC 3.1.3.6). Catalysed by 2',3'-cyclic-nucleotide 2'-phosphodiesterase / 3'-nucleotidase: HYI43_01405.
  5-Hydroxyindoleacetaldehyde <=> 5-Hydroxyindoleacetate. 5-Hydroxyindoleacetaldehyde + NAD+ + H2O <=> 5-Hydroxyindoleacetate + H+ + NADH (R04903, EC 1.2.1.3). Catalysed by aldehyde dehydrogenase (NAD+): HYI43_02560, HYI43_04340.
  L-Selenocysteine <=> L-Selenocystathionine. O-Phosphorylhomoserine + L-Selenocysteine <=> L-Selenocystathionine + Orthophosphate (R04944, EC 2.5.1.48). Catalysed by cystathionine gamma-synthase: HYI43_11930.
  L-Selenocystathionine <=> Selenohomocysteine. L-Selenocystathionine + H2O <=> Selenohomocysteine + Ammonia + Pyruvate (R04941, EC 4.4.1.13). Catalysed by cysteine-S-conjugate beta-lyase: HYI43_11935; cysteine-S-conjugate beta-lyase: HYI43_00830.
  Selenohomocysteine <=> L-Selenomethionine. Selenohomocysteine + 5-Methyltetrahydropteroyltri-L-glutamate <=> L-Selenomethionine + Tetrahydropteroyltri-L-glutamate (R09365, EC 2.1.1.13, 2.1.1.14). Catalysed by 5-methyltetrahydropteroyltriglutamate--homocysteine methyltransferase: metE; methionine synthase / methylenetetrahydrofolate reductase (NADH): HYI43_11940.
  L-Selenomethionine <=> Selenomethionyl-tRNA(Met). ATP + L-Selenomethionine + tRNA(Met) <=> AMP + Diphosphate + Selenomethionyl-tRNA(Met) (R04773, EC 6.1.1.10). Catalysed by methionyl-tRNA synthetase: metG (HYI43_11535).
  L-Selenocysteine <=> L-Selenocystathionine. O-Succinyl-L-homoserine + L-Selenocysteine <=> L-Selenocystathionine + Succinate (R04946, EC 2.5.1.48). Catalysed by cystathionine gamma-synthase: HYI43_11930.
  2',3'-Cyclic GMP <=> Guanosine 3'-phosphate. 2',3'-Cyclic GMP + H2O <=> Guanosine 3'-phosphate (R05135, EC 3.1.4.16). Catalysed by 2',3'-cyclic-nucleotide 2'-phosphodiesterase / 3'-nucleotidase: HYI43_01405; 2',3'-cyclic-nucleotide 2'-phosphodiesterase: HYI43_07530.
  Guanosine 3'-phosphate <=> Guanosine. Guanosine 3'-phosphate + H2O <=> Guanosine + Orthophosphate (R02148, EC 3.1.3.6). Catalysed by 2',3'-cyclic-nucleotide 2'-phosphodiesterase / 3'-nucleotidase: HYI43_01405.
  trans-3-Chloroacrylic acid <=> trans-3-Chloroallyl aldehyde. trans-3-Chloroallyl aldehyde + H2O <=> trans-3-Chloroacrylic acid + 2 H+ (R05237, EC 1.2.1.3). Catalysed by aldehyde dehydrogenase (NAD+): HYI43_02560, HYI43_04340.
  trans-3-Chloroallyl aldehyde <=> trans-3-Chloro-2-propene-1-ol. trans-3-Chloro-2-propene-1-ol + NAD+ <=> trans-3-Chloroallyl aldehyde + NADH + H+ (R05233, EC 1.1.1.1). Catalysed by alcohol dehydrogenase: HYI43_01550; alcohol dehydrogenase, propanol-preferring: adhP.
  cis-3-Chloroacrylic acid <=> cis-3-Chloroallyl aldehyde. cis-3-Chloroallyl aldehyde + H2O <=> cis-3-Chloroacrylic acid + 2 H+ (R05238, EC 1.2.1.3). Catalysed by aldehyde dehydrogenase (NAD+): HYI43_02560, HYI43_04340.
  cis-3-Chloroallyl aldehyde <=> cis-3-Chloro-2-propene-1-ol. cis-3-Chloro-2-propene-1-ol + NAD+ <=> cis-3-Chloroallyl aldehyde + NADH + H+ (R05234, EC 1.1.1.1). Catalysed by alcohol dehydrogenase: HYI43_01550; alcohol dehydrogenase, propanol-preferring: adhP.
  Chloroacetic acid <=> Chloroacetaldehyde. Chloroacetaldehyde + NAD+ + H2O <=> Chloroacetic acid + NADH + H+ (R05286, EC 1.2.1.3). Catalysed by aldehyde dehydrogenase (NAD+): HYI43_02560, HYI43_04340.
  4-Chlorocatechol <=> 5-Chloro-2-hydroxymuconic semialdehyde. 4-Chlorocatechol + Oxygen <=> 5-Chloro-2-hydroxymuconic semialdehyde (R05406, EC 1.13.11.2). Catalysed by catechol 2,3-dioxygenase: HYI43_02570, HYI43_08005.
  L-Allothreonine <=> Glycine. L-Allothreonine <=> Glycine + Acetaldehyde (R06171, EC 4.1.2.48). Catalysed by threonine aldolase: HYI43_07410.
  (R)-Lipoate <=> Lipoyl-AMP. ATP + (R)-Lipoate <=> Diphosphate + Lipoyl-AMP (R07770, EC 6.3.1.20). Catalysed by lipoate---protein ligase: HYI43_01035, HYI43_09035.
  Propan-2-ol <=> Acetone. Propan-2-ol + NAD+ <=> Acetone + NADH + H+ (R10703, EC 1.1.1.-). Catalysed by alcohol dehydrogenase: HYI43_02440.
  (S)-2-Aminobutanoate <=> 2-Oxobutanoate. (S)-2-Aminobutanoate + 2-Oxoglutarate <=> 2-Oxobutanoate + L-Glutamate (R10991, EC 2.6.1.42). Catalysed by branched-chain amino acid aminotransferase: HYI43_10980.
  (R)-Lipoate <=> Enzyme N6-(lipoyl)lysine. ATP + (R)-Lipoate + [Lipoyl-carrier protein]-L-lysine <=> Protein N6-(lipoyl)lysine + AMP + Diphosphate (R11143, EC 6.3.1.20). Catalysed by lipoate---protein ligase: HYI43_01035, HYI43_09035.
  Acyl-[acyl-carrier protein] <=> Acyl phosphate. Acyl-[acyl-carrier protein] + Orthophosphate <=> Acyl phosphate + Acyl-carrier protein (R12240, EC 2.3.1.274). Catalysed by phosphate acyltransferase: plsX (HYI43_07825).
  (R)-Lipoate <=> Lipoylprotein. ATP + (R)-Lipoate + Glycine cleavage system H <=> Lipoylprotein + AMP + Diphosphate (R12433, EC 6.3.1.20). Catalysed by lipoate---protein ligase: HYI43_01035, HYI43_09035.
  Dihydrolipoate <=> Dihydrolipoyl-AMP. ATP + Dihydrolipoate <=> Dihydrolipoyl-AMP + Diphosphate (R12434). Catalysed by lipoate---protein ligase: HYI43_01035, HYI43_09035.
  Acyl-[acyl-carrier protein] + Malonyl-[acyl-carrier protein] <=> 3-Oxoacyl-[acyl-carrier protein] + CO2 + Acyl-carrier protein (R02768, EC 2.3.1.179). Catalysed by 3-oxoacyl-[acyl-carrier-protein] synthase II: fabF.

Other genes on the map:
  HYI43_04415: F0F1 ATP synthase subunit B [K02109]
  atpE (HYI43_04410): F0F1 ATP synthase subunit C [K02110]
  HYI43_04425: F0F1 ATP synthase subunit alpha [K02111; EC 7.1.2.2, 7.2.2.1]
  atpD (HYI43_04435): F0F1 ATP synthase subunit beta [K02112; EC 7.1.2.2, 7.2.2.1]
  HYI43_04420: F0F1 ATP synthase subunit delta [K02113]
  HYI43_04440: F0F1 ATP synthase subunit epsilon [K02114]
  HYI43_04430: F0F1 ATP synthase subunit gamma [K02115]
  mecA (HYI43_00225): PBP2a family beta-lactam-resistant peptidoglycan transpeptidase MecA [K02545; EC 3.4.16.4]
  nagB (HYI43_01135): glucosamine-6-phosphate deaminase [K02564; EC 3.5.99.6]
  HYI43_09415: NAD(P)/FAD-dependent oxidoreductase [K03885; EC 1.6.5.9]
  sgtB (HYI43_05090): monofunctional peptidoglycan glycosyltransferase SgtB [K04478; EC 2.4.99.28]
  HYI43_06800: penicillin-binding protein [K05366; EC 2.4.99.28, 3.4.16.4]
  HYI43_10455: D-alanyl-D-alanine carboxypeptidase [K07258; EC 3.4.16.4]
  HYI43_05515: penicillin-binding protein [K12551; EC 2.4.99.28]
  HYI43_08075: penicillin-binding protein [K12552; EC 3.4.-.-]
  HYI43_06345: penicillin-binding protein 2 [K12553; EC 3.4.-.-]
  HYI43_09275: fumarylacetoacetate hydrolase family protein [K29029; EC 5.3.2.2]

Modules complete in this genome:
  Valine/isoleucine biosynthesis, pyruvate => valine / 2-oxobutanoate => isoleucine (M00019)
  Cysteine biosynthesis, serine => cysteine (M00021)
  Shikimate pathway, phosphoenolpyruvate + erythrose-4P => chorismate (M00022)
  Tryptophan biosynthesis, chorismate => tryptophan (M00023)
  Riboflavin biosynthesis, plants and bacteria, GTP => riboflavin/FMN/FAD (M00125)
  Tetrahydrofolate biosynthesis, GTP => THF (M00126)
  C10-C20 isoprenoid biosynthesis, bacteria (M00364)
  De novo purine biosynthesis, PRPP + glutamine => IMP (M00048)
  Adenine ribonucleotide biosynthesis, IMP => ADP,ATP (M00049)
  Pyrimidine ribonucleotide biosynthesis, UMP => UDP/UTP,CDP/CTP (M00052)
  Deoxyribonucleotide biosynthesis, ADP/GDP/CDP/UDP => dATP/dGTP/dCTP/dUTP (M00053)
  C1-unit interconversion, prokaryotes (M00140)
  Formaldehyde assimilation, ribulose monophosphate pathway (M00345)
  Citrate cycle, first carbon oxidation, oxaloacetate => 2-oxoglutarate (M00010)
  Glycolysis, core module involving three-carbon compounds (M00002)
  Gluconeogenesis, oxaloacetate => fructose-6P (M00003)
  Pentose phosphate pathway (Pentose phosphate cycle) (M00004)
  PRPP biosynthesis, ribose-5P => PRPP (M00005)
  Pentose phosphate pathway, oxidative phase, glucose-6P => ribulose-5P (M00006)
  Glycolysis (Embden-Meyerhof pathway), glucose => pyruvate (M00001)
  Menaquinone biosynthesis, chorismate (+ polyprenyl-PP) => menaquinol (M00116)
  Pantothenate biosynthesis, valine/L-aspartate => pantothenate (M00119)
  Pentose phosphate pathway, non-oxidative phase, fructose-6P => ribose-5P (M00007)
  Methionine biosynthesis, aspartate => homoserine => methionine (M00017)
  Threonine biosynthesis, aspartate => homoserine => threonine (M00018)
  Coenzyme A biosynthesis, pantothenate => CoA (M00120)
  Assimilatory sulfate reduction, sulfate => H2S (M00176)
  UDP-Glc biosynthesis, Glc => UDP-Glc (M00549)
  Betaine biosynthesis, choline => betaine (M00555)
  Glycine cleavage system (M00621)
  Cytochrome aa3-600 menaquinol oxidase (M00416)
  Isoleucine biosynthesis, threonine => 2-oxobutanoate => isoleucine (M00570)
  Phosphate acetyltransferase-acetate kinase pathway, acetyl-CoA => acetate (M00579)
  Pentose phosphate pathway, archaea, fructose-6P => ribose-5P (M00580)
  Leucine biosynthesis, 2-oxoisovalerate => 2-oxoisocaproate (M00432)
  Fatty acid biosynthesis, initiation (M00082)
  Fatty acid biosynthesis, elongation (M00083)
  Pyruvate oxidation, pyruvate => acetyl-CoA (M00307)
  Arginine biosynthesis, ornithine => arginine (M00844)
  Staphyloferrin A biosynthesis, L-ornithine => staphyloferrin A (M00876)
  Lipoic acid biosynthesis, animals and bacteria, octanoyl-ACP => dihydrolipoyl-H => dihydrolipoyl-E2 (M00883)
  Molybdenum cofactor biosynthesis, GTP => molybdenum cofactor (M00880)
  UDP-L-FucNAc biosynthesis, UDP-GlcNAc => UDP-L-FucNAc (M00923)
  Proline degradation, proline => glutamate (M00970)
  Proline metabolism (M00972)
  UDP-GlcNAc biosynthesis, prokaryotes, Fru-6P => UDP-GlcNAc (M00909)
  Pyridoxal phosphate biosynthesis, R5P + glyceraldehyde-3P + glutamine => pyridoxal-P (M00916)
  Thiamine salvage pathway, HMP/HET => TMP (M00899)
  UDP-MurNAc biosynthesis, Fru-6P => UDP-MurNAc (M00995)
  PreQ1 biosynthesis, GTP => 7-Aminomethyl-7-deazaguanine (M00988)
  UDP-ManNAcA biosynthesis, UDP-GlcNAc => UDP-ManNAcA (M01014)
  Staphyloxanthin biosynthesis, bacteria, farnesyl-PP => staphyloxanthin (M01038)

Related pathways:
  Glycolysis / Gluconeogenesis; Citrate cycle (TCA cycle); Pentose phosphate pathway; Pentose and glucuronate interconversions; Fructose and mannose metabolism; Galactose metabolism; Fatty acid biosynthesis; Fatty acid degradation; Ubiquinone and other terpenoid-quinone biosynthesis; Oxidative phosphorylation; Arginine biosynthesis; Purine metabolism; Pyrimidine metabolism; Alanine, aspartate and glutamate metabolism; Glycine, serine and threonine metabolism; Monobactam biosynthesis; Cysteine and methionine metabolism; Valine, leucine and isoleucine degradation; Valine, leucine and isoleucine biosynthesis; Lysine biosynthesis; Lysine degradation; Arginine and proline metabolism; Histidine metabolism; Tyrosine metabolism; Phenylalanine metabolism; Benzoate degradation; Tryptophan metabolism; Phenylalanine, tyrosine and tryptophan biosynthesis; Novobiocin biosynthesis; beta-Alanine metabolism; Taurine and hypotaurine metabolism; Selenocompound metabolism; Cyanoamino acid metabolism; D-Amino acid metabolism; Glutathione metabolism; Starch and sucrose metabolism; Amino sugar and nucleotide sugar metabolism; Streptomycin biosynthesis; O-Antigen nucleotide sugar biosynthesis; O-Antigen repeat unit biosynthesis; Exopolysaccharide biosynthesis; Peptidoglycan biosynthesis; Teichoic acid biosynthesis; Glycerolipid metabolism; Inositol phosphate metabolism; Glycerophospholipid metabolism; Pyruvate metabolism; Dioxin degradation; Xylene degradation; Chloroalkane and chloroalkene degradation; Naphthalene degradation; Glyoxylate and dicarboxylate metabolism; Propanoate metabolism; Butanoate metabolism; C5-Branched dibasic acid metabolism; One carbon pool by folate; Methane metabolism; Carbon fixation by Calvin cycle; Other carbon fixation pathways; Thiamine metabolism; Riboflavin metabolism; Vitamin B6 metabolism; Nicotinate and nicotinamide metabolism; Pantothenate and CoA biosynthesis; Biotin metabolism; Lipoic acid metabolism; Folate biosynthesis; Porphyrin metabolism; Terpenoid backbone biosynthesis; Carotenoid biosynthesis; Nitrogen metabolism; Sulfur metabolism; Biosynthesis of various other secondary metabolites; Biosynthesis of various plant secondary metabolites
